One subsystem of AGORA2 Pseudomonas putida B6 2, a genome-scale metabolic model of Pseudomonas putida B6 2, version 2.01: 3 reactions and 3 genes.
Reactions are grouped by the subsystem they have in other AGORA2 strains.

1. salicylate,NADH:oxygen oxidoreductase, EC 1.14.13.1
   4-Hydroxymethylsalicylate + 2 H+ + NADH + O2 => 4-Hydroxymethylcatechol + CO2 + H2O + NAD+  (cytoplasm)
   Genes: KKK_RS05280 or KKK_RS06130 or KKK_RS20665

2. salicylate,NADH:oxygen oxidoreductase, EC 1.14.13.1
   2 H+ + m-Cresotic acid + NADH + O2 => 4-Methylcatechol + CO2 + H2O + NAD+  (cytoplasm)
   Genes: KKK_RS06130 or KKK_RS20665 or KKK_RS05280

3. salicylate,NADH:oxygen oxidoreductase, EC 1.14.13.1
   3-Methylsalicylate + 2 H+ + NADH + O2 => 3-Methylcatechol + CO2 + H2O + NAD+  (cytoplasm)
   Genes: KKK_RS06130 or KKK_RS20665 or KKK_RS05280

Genes: KKK_RS05280, KKK_RS06130, KKK_RS20665

Subsystem: Naphthalene degradation